iANEO_SB607 (Midnighter/FROG): Butanoate metabolism
Organism: an organism or community that the file does not name
13 reactions and 11 genes.
The model file names no subsystems; reactions are grouped by the subsystem or pathway that their identifiers have in BiGG, VMH, KEGG or MetaCyc, so a group may be only a fragment of its pathway.

- ATP + CoA + Acetoacetate → PPi + AMP + Acetoacetyl-CoA in the cytosol. Acetoacetate:CoA ligase (AMP-forming) (EC 6.2.1.16), encoded by CLNEO_13970 or CLNEO_14820.
- NAD + 4-Hydroxybutanoate ⇌ NADH + H+ + 4-Oxobutanoate in the cytosol. 4-Hydroxybutanoate:NAD+ oxidoreductase (EC 1.1.1.61, 1.2.1.16), encoded by CLNEO_13930 or CLNEO_00480 or CLNEO_15800.
- NADPH + H+ + Succinyl-CoA ⇌ NADP + CoA + 4-Oxobutanoate in the cytosol. succinate-semialdehyde:NADP+ oxidoreductase (CoA-acylating) (EC 1.2.1.76), encoded by CLNEO_13930.
- Phosphate + Butyryl-CoA → CoA + Butanoylphosphate in the cytosol. Phosphate butyryltransferase (EC 2.3.1.19), encoded by CLNEO_28570. Closed in the default model.
- ATP + Butyrate ⇌ ADP + Butanoylphosphate in the cytosol. Butyrate kinase (EC 2.7.2.7), no gene assigned. Closed in the default model.
- BDOH + NAD ⇌ (-)-acetoin + NADH + H+ in the cytosol. (R,R)-Butane-2,3-diol:NAD+ oxidoreductase (EC 1.1.1.4), encoded by CLNEO_16910.
- H+ + (2S)-2-hydroxy-2-methyl-3-oxobutanoate → CO2 + (-)-acetoin in the cytosol. (S)-2-Hydroxy-2-methyl-3-oxobutanoate carboxy-lyase (EC 4.1.1.5), no gene assigned. Closed in the default model.
- NADH + H+ + Butyryl-CoA → NAD + CoA + Butanal in the cytosol. butanal:NAD+ oxidoreductase (CoA-acylating) (EC 1.2.1.87, 1.2.1.57, 1.2.1.10), encoded by CLNEO_13930.
- NADH + H+ + Butanal → NAD + n-Butanol in the cytosol. rxn02527 (EC 1.1.1.-), encoded by CLNEO_09740.
- Acetyl-CoA + 4-Hydroxybutanoate ⇌ Acetate + 4-Hydroxybutyryl-CoA in the cytosol. acetyl-CoA: 4-hydroxybutanoate CoA transferase (EC 2.8.3.-), encoded by CLNEO_07570.
- Acetate + Butyryl-CoA → Acetyl-CoA + Butyrate in the cytosol. Butanoyl-CoA:acetate CoA-transferase (EC 2.8.3.8), encoded by CLNEO_17700.
- 4-Hydroxybutyryl-CoA ⇌ H2O + 3-Butenoyl-CoA in the cytosol. 4-hydroxybutanoyl-CoA hydro-lyase (EC 4.2.1.120), encoded by CLNEO_24540.
- 3-Butenoyl-CoA ⇌ Crotonyl-CoA in the cytosol. Vinylacetyl-CoA delta3-delta2-isomerase (EC 5.3.3.3), encoded by CLNEO_24540.